One subsystem of GCA_025147325.1 (dienerlab/2026_strain_course), a genome-scale metabolic model of an organism or community that the file does not name: 71 reactions and 8 genes.

- H+ + NADH + (2E)-Dodecenoyl-[acp] => NAD + Dodecanoyl-ACP in the cytosol. Dodecanoyl-[acyl-carrier protein]:malonyl-CoA C-acyltransferase(decarboxylating, oxoacyl- and enoyl-reducing) (EC 2.3.1.85, 2.3.1.86), encoded by CP102262_1_558 or CP102262_1_865.
- H+ + Dodecanoyl-ACP + Malonyl-acyl-carrierprotein- => CO2 + 3-oxotetradecanoyl-acp + ACP in the cytosol. dodecanoyl-[acyl-carrier-protein]:malonyl-[acyl-carrier-protein] C-acyltransferase (decarboxylating) (EC 2.3.1.85, 2.3.1.86), encoded by CP102262_1_1100 or CP102262_1_558 or CP102262_1_775 or CP102262_1_865.
- NADP + HMA <=> H+ + NADPH + 3-oxotetradecanoyl-acp in the cytosol. (3R)-3-Hydroxytetradecanoyl-[acyl-carrier-protein]:NADP+ oxidoreductase (EC 2.3.1.85, 2.3.1.86), encoded by CP102262_1_289 or CP102262_1_558 or CP102262_1_865.
- H2O + Dodecanoyl-ACP => H+ + ACP + ddca in the cytosol. Dodecanoyl-[acyl-carrier-protein] hydrolase (EC 3.1.2.21), encoded by CP102262_1_164 or CP102262_1_3021.
- (R)-3-Hydroxybutanoyl-[acyl-carrier protein] => H2O + But-2-enoyl-[acyl-carrier protein] in the cytosol. (3R)-3-Hydroxybutanoyl-[acyl-carrier-protein] hydro-lyase (EC 4.2.1.59), encoded by CP102262_1_1305.
- H+ + NADH + But-2-enoyl-[acyl-carrier protein] => NAD + Butyryl-ACP in the cytosol. Butyryl-[acyl-carrier protein]:malonyl-CoA C-acyltransferase(decarboxylating, oxoacyl- and enoyl-reducing) (EC 2.3.1.85, 2.3.1.86), encoded by CP102262_1_558 or CP102262_1_865.
- H+ + Butyryl-ACP + Malonyl-acyl-carrierprotein- => CO2 + 3-Oxohexanoyl-[acp] + ACP in the cytosol. butyryl-[acyl-carrier protein]:malonyl-[acyl-carrier-protein] C-acyltransferase (decarboxylating) (EC 2.3.1.85, 2.3.1.86), encoded by CP102262_1_1100 or CP102262_1_558 or CP102262_1_775 or CP102262_1_865.
- NADP + D-3-Hydroxyhexanoyl-[acp] <=> H+ + NADPH + 3-Oxohexanoyl-[acp] in the cytosol. (3R)-3-Hydroxyhexanoyl-[acyl-carrier-protein]:NADP+ oxidoreductase (EC 2.3.1.85, 2.3.1.86), encoded by CP102262_1_289 or CP102262_1_558 or CP102262_1_865.
- (R)-3-Hydroxyacyl-[acyl-carrier protein] <=> H2O + But-2-enoyl-[acyl-carrier protein] in the cytosol. 3-hydroxyacyl-[acyl-carrier-protein] dehydratase (n-C4:0) (EC 4.2.1.59), encoded by CP102262_1_1305.
- D-3-Hydroxyhexanoyl-[acp] <=> H2O + (2E)-Hexenoyl-[acp] in the cytosol. (3R)-3-Hydroxybutanoyl-[acyl-carrier-protein] hydro-lyase (EC 2.3.1.85, 2.3.1.86), encoded by CP102262_1_1305 or CP102262_1_558 or CP102262_1_865.
- H+ + NADH + (2E)-Hexenoyl-[acp] => NAD + Hexanoyl-ACP in the cytosol. Hexanoyl-[acyl-carrier protein]:malonyl-CoA C-acyltransferase(decarboxylating, oxoacyl- and enoyl-reducing) (EC 2.3.1.85, 2.3.1.86), encoded by CP102262_1_558 or CP102262_1_865.
- H+ + Hexanoyl-ACP + Malonyl-acyl-carrierprotein- => CO2 + 3-oxooctanoyl-acp + ACP in the cytosol. hexanoyl-[acyl-carrier protein]:malonyl-[acyl-carrier-protein] C-acyltransferase (decarboxylating) (EC 2.3.1.85, 2.3.1.86), encoded by CP102262_1_1100 or CP102262_1_558 or CP102262_1_775 or CP102262_1_865.
- NADP + (R)-3-Hydroxyoctanoyl-[acyl-carrier protein] <=> H+ + NADPH + 3-oxooctanoyl-acp in the cytosol. (3R)-3-Hydroxyoctanoyl-[acyl-carrier-protein]:NADP+ oxidoreductase (EC 2.3.1.85, 2.3.1.86), encoded by CP102262_1_289 or CP102262_1_558 or CP102262_1_865.
- R-3-hydroxypalmitoyl-acyl-carrierprotein- <=> H2O + (2E)-Hexadecenoyl-[acp] in the cytosol. (3R)-3-Hydroxypalmitoyl-[acyl-carrier-protein] hydro-lyase (EC 2.3.1.85, 2.3.1.86), encoded by CP102262_1_1305 or CP102262_1_558 or CP102262_1_865.
- H+ + NADH + (2E)-Hexadecenoyl-[acp] => NAD + hexadecanoyl-acp in the cytosol. Hexadecanoyl-[acyl-carrier protein]:malonyl-CoA C-acyltransferase(decarboxylating, oxoacyl- and enoyl-reducing) (EC 2.3.1.85, 2.3.1.86), encoded by CP102262_1_558 or CP102262_1_865.
- H+ + NADH + (2E)-Hexadecenoyl-[acp] => NAD + Palmitoyl-ACP in the cytosol. trans hexadecenoyl-[acp] reductase (EC 1.3.1.9), no gene assigned.
- (R)-3-Hydroxyoctanoyl-[acyl-carrier protein] => H2O + (2E)-Octenoyl-[acp] in the cytosol. (3R)-3-Hydroxybutanoyl-[acyl-carrier-protein] hydro-lyase (EC 2.3.1.85, 2.3.1.86), encoded by CP102262_1_1305 or CP102262_1_558 or CP102262_1_865.
- H+ + NADH + (2E)-Octenoyl-[acp] => NAD + Octanoyl-ACP in the cytosol. Octanoyl-[acyl-carrier protein]:malonyl-CoA C-acyltransferase(decarboxylating, oxoacyl- and enoyl-reducing) (EC 2.3.1.85, 2.3.1.86), encoded by CP102262_1_558 or CP102262_1_865.
- H+ + Octanoyl-ACP + Malonyl-acyl-carrierprotein- => CO2 + 3-oxodecanoyl-acp + ACP in the cytosol. Octanoyl-[acyl-carrier protein]:malonyl-[acyl-carrier-protein] C-acyltransferase (decarboxylating) (EC 2.3.1.85, 2.3.1.86), encoded by CP102262_1_1100 or CP102262_1_558 or CP102262_1_775 or CP102262_1_865.
- H+ + NADPH + 3-oxodecanoyl-acp => NADP + (R)-3-Hydroxydecanoyl-[acyl-carrier protein] in the cytosol. (3R)-3-Hydroxydecanoyl-[acyl-carrier-protein]:NADP+ oxidoreductase (EC 2.3.1.85, 2.3.1.86), encoded by CP102262_1_289 or CP102262_1_558 or CP102262_1_865.
- (R)-3-Hydroxydecanoyl-[acyl-carrier protein] <=> H2O + (2E)-Decenoyl-[acp] in the cytosol. (3R)-3-Hydroxybutanoyl-[acyl-carrier-protein] hydro-lyase (EC 2.3.1.85, 2.3.1.86), encoded by CP102262_1_1305 or CP102262_1_558 or CP102262_1_865.
- H+ + NADH + (2E)-Decenoyl-[acp] => NAD + Decanoyl-ACP in the cytosol. Decanoyl-[acyl-carrier protein]:malonyl-CoA C-acyltransferase(decarboxylating, oxoacyl- and enoyl-reducing) (EC 2.3.1.85, 2.3.1.86), encoded by CP102262_1_558 or CP102262_1_865.
- H+ + Decanoyl-ACP + Malonyl-acyl-carrierprotein- => CO2 + 3-oxododecanoyl-acp + ACP in the cytosol. Decanoyl-[acyl-carrier protein]:malonyl-[acyl-carrier-protein] C-acyltransferase (decarboxylating) (EC 2.3.1.85, 2.3.1.86), encoded by CP102262_1_1100 or CP102262_1_558 or CP102262_1_775 or CP102262_1_865.
- NADP + D-3-Hydroxydodecanoyl-[acp] <=> H+ + NADPH + 3-oxododecanoyl-acp in the cytosol. (3R)-3-Hydroxydodecanoyl-[acyl-carrier-protein]:NADP+ oxidoreductase (EC 2.3.1.85, 2.3.1.86), encoded by CP102262_1_289 or CP102262_1_558 or CP102262_1_865.
- H2O + Decanoyl-ACP => H+ + ACP + Decanoate in the cytosol. fatty-acyl-ACP hydrolase (EC 3.1.2.14), no gene assigned.
- H2O + Octanoyl-ACP => H+ + ACP + octanoate in the cytosol. fatty-acyl-ACP hydrolase (EC 3.1.2.14), no gene assigned.
- HMA <=> H2O + (2E)-Tetradecenoyl-[acp] in the cytosol. (3R)-3-Hydroxypalmitoyl-[acyl-carrier-protein] hydro-lyase (EC 2.3.1.85, 2.3.1.86), encoded by CP102262_1_1305 or CP102262_1_558 or CP102262_1_865.
- H+ + NADH + (2E)-Tetradecenoyl-[acp] => NAD + Myristoyl-ACP in the cytosol. Tetradecanoyl-[acyl-carrier protein]:malonyl-CoA C-acyltransferase(decarboxylating, oxoacyl- and enoyl-reducing) (EC 2.3.1.85, 2.3.1.86), encoded by CP102262_1_558 or CP102262_1_865.
- H+ + Myristoyl-ACP + Malonyl-acyl-carrierprotein- => CO2 + 3-oxohexadecanoyl-acp + ACP in the cytosol. Tetradecanoyl-[acyl-carrier protein]:malonyl-[acyl-carrier-protein] C-acyltransferase (decarboxylating) (EC 2.3.1.85, 2.3.1.86), encoded by CP102262_1_1100 or CP102262_1_558 or CP102262_1_775 or CP102262_1_865.
- NADP + R-3-hydroxypalmitoyl-acyl-carrierprotein- <=> H+ + NADPH + 3-oxohexadecanoyl-acp in the cytosol. (3R)-3-Hydroxypalmitoyl-[acyl-carrier-protein]:NADP+ oxidoreductase (EC 2.3.1.85, 2.3.1.86), encoded by CP102262_1_289 or CP102262_1_558 or CP102262_1_865.
- H2O + Myristoyl-ACP => H+ + ACP + Myristic acid in the cytosol. fatty-acyl-ACP hydrolase (EC 3.1.2.14), no gene assigned.
- NADP + (R)-3-Hydroxybutanoyl-[acyl-carrier protein] <=> H+ + NADPH + Acetoacetyl-ACP in the cytosol. (3R)-3-Hydroxybutanoyl-[acyl-carrier protein]:NADP+ oxidoreductase (EC 2.3.1.85, 2.3.1.86), encoded by CP102262_1_289 or CP102262_1_558 or CP102262_1_865.
- H+ + Malonyl-acyl-carrierprotein- + Acetyl-ACP => CO2 + Acetoacetyl-ACP + ACP in the cytosol. Acyl-[acyl-carrier-protein]:malonyl-[acyl-carrier-protein] C-acyltransferase (decarboxylating) (EC 2.3.1.85, 2.3.1.86), encoded by CP102262_1_1100 or CP102262_1_558 or CP102262_1_775 or CP102262_1_865.
- H+ + NADPH + 4-methyl-3-oxo-hexanoyl-ACP <=> NADP + 4-methyl-3-hydroxy-hexanoyl-ACP in the cytosol. 4-methyl-3-oxo-hexanoyl-ACP:NADP+ oxidoreductase (EC 1.1.1.100), encoded by CP102262_1_289.
- H+ + NADPH + 6-methyl-3-oxo-octanoyl-ACP <=> NADP + 6-methyl-3-hydroxy-octanoyl-ACP in the cytosol. 6-methyl-3-oxo-octanoyl-ACP:NADP+ oxidoreductase (EC 1.1.1.100), encoded by CP102262_1_289.
- H+ + NADPH + 8-methyl-3-oxo-decanoyl-ACP <=> NADP + 8-methyl-3-hydroxy-decanoyl-ACP in the cytosol. 8-methyl-3-oxo-decanoyl-ACP:NADP+ oxidoreductase (EC 1.1.1.100), encoded by CP102262_1_289.
- H+ + NADPH + 10-methyl-3-oxo-dodecanoyl-ACP <=> NADP + 10-methyl-3-hydroxy-dodecanoyl-ACP in the cytosol. 10-methyl-3-oxo-dodecanoyl-ACP:NADP+ oxidoreductase (EC 1.1.1.100), encoded by CP102262_1_289.
- H+ + NADPH + 12-methyl-3-oxo-tetra-decanoyl-ACP <=> NADP + 12-methyl-3-hydroxy-tetra-decanoyl-ACP in the cytosol. 12-methyl-3-oxo-tetra-decanoyl-ACP:NADP+ oxidoreductase (EC 1.1.1.100), encoded by CP102262_1_289.
- H+ + NADPH + 14-methyl-3-oxo-hexa-decanoyl-ACP <=> NADP + 14-methyl-3-hydroxy-hexa-decanoyl-ACP in the cytosol. 14-methyl-3-oxo-hexa-decanoyl-ACP:NADP+ oxidoreductase (EC 1.1.1.100), encoded by CP102262_1_289.
- H+ + NADPH + 5-methyl-3-oxo-hexanoyl-ACP <=> NADP + 5-methyl-3-hydroxy-hexanoyl-ACP in the cytosol. 5-methyl-3-oxo-hexanoyl-ACP:NADP+ oxidoreductase (EC 1.1.1.100), encoded by CP102262_1_289.
- H+ + NADPH + 7-methyl-3-oxo-octanoyl-ACP <=> NADP + 7-methyl-3-hydroxy-octanoyl-ACP in the cytosol. 7-methyl-3-oxo-octanoyl-ACP:NADP+ oxidoreductase (EC 1.1.1.100), encoded by CP102262_1_289.
- H+ + NADPH + 9-methyl-3-oxo-decanoyl-ACP <=> NADP + 9-methyl-3-hydroxy-decanoyl-ACP in the cytosol. 9-methyl-3-oxo-decanoyl-ACP:NADP+ oxidoreductase (EC 1.1.1.100), encoded by CP102262_1_289.
- H+ + NADPH + 11-methyl-3-oxo-dodecanoyl-ACP <=> NADP + 11-methyl-3-hydroxy-dodecanoyl-ACP in the cytosol. 11-methyl-3-oxo-dodecanoyl-ACP:NADP+ oxidoreductase (EC 1.1.1.100), encoded by CP102262_1_289.
- H+ + NADPH + 13-methyl-3-oxo-tetra-decanoyl-ACP <=> NADP + 13-methyl-3-hydroxy-tetra-decanoyl-ACP in the cytosol. 13-methyl-3-oxo-tetra-decanoyl-ACP:NADP+ oxidoreductase (EC 1.1.1.100), encoded by CP102262_1_289.
- H+ + NADPH + 15-methyl-3-oxo-hexa-decanoyl-ACP <=> NADP + 15-methyl-3-hydroxy-hexa-decanoyl-ACP in the cytosol. 15-methyl-3-oxo-hexa-decanoyl-ACP:NADP+ oxidoreductase (EC 1.1.1.100), encoded by CP102262_1_289.
- H+ + NADPH + 4-methyl-3-oxo-pentanoyl-ACP <=> NADP + 4-methyl-3-hydroxy-pentanoyl-ACP in the cytosol. 4-methyl-3-oxo-pentanoyl-ACP:NADP+ oxidoreductase (EC 1.1.1.100), encoded by CP102262_1_289.
- H+ + NADPH + 6-methyl-3-oxo-heptanoyl-ACP <=> NADP + 6-methyl-3-hydroxy-heptanoyl-ACP in the cytosol. 6-methyl-3-oxo-heptanoyl-ACP:NADP+ oxidoreductase (EC 1.1.1.100), encoded by CP102262_1_289.
- H+ + NADPH + 8-methyl-3-oxo-nonanoyl-ACP <=> NADP + 8-methyl-3-hydroxy-nonanoyl-ACP in the cytosol. 8-methyl-3-oxo-nonanoyl-ACP:NADP+ oxidoreductase (EC 1.1.1.100), encoded by CP102262_1_289.
- H+ + NADPH + 10-methyl-3-oxo-undecanoyl-ACP <=> NADP + 10-methyl-3-hydroxy-undecanoyl-ACP in the cytosol. 10-methyl-3-oxo-undecanoyl-ACP:NADP+ oxidoreductase (EC 1.1.1.100), encoded by CP102262_1_289.
- H+ + NADPH + 12-methyl-3-oxo-tridecanoyl-ACP <=> NADP + 12-methyl-3-hydroxy-tridecanoyl-ACP in the cytosol. 12-methyl-3-oxo-tridecanoyl-ACP:NADP+ oxidoreductase (EC 1.1.1.100), encoded by CP102262_1_289.
- H+ + NADPH + 14-methyl-3-oxo-pentadecanoyl-ACP <=> NADP + 14-methyl-3-hydroxy-pentadecanoyl-ACP in the cytosol. 14-methyl-3-oxo-pentadecanoyl-ACP:NADP+ oxidoreductase (EC 1.1.1.100), encoded by CP102262_1_289.
- H+ + NADPH + 3-Oxooctodecanoyl-ACP <=> NADP + 3-Hydroxyoctodecanoyl-ACP in the cytosol. 3-Hydroxyoctodecanoyl-ACP:NADP+ oxidoreductase (EC 1.1.1.100), encoded by CP102262_1_289.
- H+ + NADH + trans-2,3-Dehydroacyl-[acyl-carrier protein] => NAD + Acyl-[acyl-carrier protein] in the cytosol. acyl-[acyl-carrier-protein]:NAD+ oxidoreductase (EC 1.3.1.9), no gene assigned.
- R-3-hydroxypalmitoyl-acyl-carrierprotein- <=> H2O + 2-Hexadecenoyl-[acyl-carrier protein] in the cytosol. (3R)-3-Hydroxypalmitoyl-[acyl-carrier protein] hydro-lyase (EC 4.2.1.59), encoded by CP102262_1_1305.
- H+ + NADH + (2E)-Octadecenoyl-[acp] => NAD + Stearoyl-[acyl-carrier protein] in the cytosol. rxn07579 (EC 1.3.1.9), no gene assigned.
- H2O + Stearoyl-[acyl-carrier protein] => H+ + ACP + ocdca in the cytosol. RXN-9548 (EC 3.1.2.14), no gene assigned.
- H+ + NADPH + 3-oxo-cis-dodec-5-enoyl-[acyl-carrier protein] <=> NADP + (R)-3-hydroxy-cis-dodec-5-enoyl-[acyl-carrier protein] in the cytosol. 3-oxoacyl-[acyl-carrier-protein] reductase (n-C12:1) (EC 1.1.1.100), encoded by CP102262_1_289.
- (R)-3-hydroxy-cis-dodec-5-enoyl-[acyl-carrier protein] => H2O + trans-3-cis-5-dodecenoyl-[acyl-carrier protein] in the cytosol. 3-hydroxyacyl-[acyl-carrier-protein] dehydratase (n-C12:1) (EC 4.2.1.59), encoded by CP102262_1_1305.
- H+ + NADH + trans-3-cis-5-dodecenoyl-[acyl-carrier protein] <=> NAD + cis-dodec-5-enoyl-[acyl-carrier protein] in the cytosol. enoyl-[acyl-carrier-protein] reductase (NADH) (n-C12:1) (EC 1.3.1.9), no gene assigned.
- H+ + NADPH + 3-oxo-cis-myristol-7-eoyl-[acyl-carrier protein] <=> NADP + (R)-3-hydroxy-cis-myristol-7-eoyl-[acyl-carrier protein] in the cytosol. 3-oxoacyl-[acyl-carrier-protein] reductase (n-C14:1) (EC 1.1.1.100), encoded by CP102262_1_289.
- (R)-3-hydroxy-cis-myristol-7-eoyl-[acyl-carrier protein] => H2O + trans-3-cis-7-myristoleoyl-[acyl-carrier protein] in the cytosol. 3-hydroxyacyl-[acyl-carrier-protein] dehydratase (n-C14:1) (EC 4.2.1.59), encoded by CP102262_1_1305.
- H+ + NADH + trans-3-cis-7-myristoleoyl-[acyl-carrier protein] <=> NAD + Tetradecenoyl-ACP in the cytosol. enoyl-[acyl-carrier-protein] reductase (NADH) (n-C14:1) (EC 1.3.1.9), no gene assigned.
- H+ + NADPH + 3-oxo-cis-palm-9-eoyl-[acyl-carrier protein] <=> NADP + (R)-3-hydroxy-cis-palm-9-eoyl-[acyl-carrier protein] in the cytosol. 3-oxoacyl-[acyl-carrier-protein] reductase (n-C16:1) (EC 1.1.1.100), encoded by CP102262_1_289.
- (R)-3-hydroxy-cis-palm-9-eoyl-[acyl-carrier protein] => H2O + trans-3-cis-9-palmitoleoyl-[acyl-carrier protein] in the cytosol. 3-hydroxyacyl-[acyl-carrier-protein] dehydratase (n-C16:1) (EC 4.2.1.59), encoded by CP102262_1_1305.
- H+ + NADH + trans-3-cis-9-palmitoleoyl-[acyl-carrier protein] <=> NAD + Hexadecenoyl-ACP in the cytosol. enoyl-[acyl-carrier-protein] reductase (NADH) (n-C16:1) (EC 1.3.1.9), no gene assigned.
- H+ + NADPH + 3-Oxooctadecanoyl-[acyl-carrier protein] <=> NADP + R-3-Hydroxyoctadecanoyl-acyl-carrierprotein- in the cytosol. 3-oxoacyl-[acyl-carrier-protein] reductase (n-C18:0) (EC 1.1.1.100), encoded by CP102262_1_289.
- R-3-Hydroxyoctadecanoyl-acyl-carrierprotein- => H2O + trans-octadec-2-enoyl-[acyl-carrier protein] in the cytosol. 3-hydroxyacyl-[acyl-carrier-protein] dehydratase (n-C18:0) (EC 4.2.1.59), encoded by CP102262_1_1305.
- H+ + NADPH + 3-oxo-cis-vacc-11-enoyl-[acyl-carrier protein] <=> NADP + (R)-3-hydroxy-cis-vacc-11-enoyl-[acyl-carrier protein] in the cytosol. 3-oxoacyl-[acyl-carrier-protein] reductase (n-C18:1) (EC 1.1.1.100), encoded by CP102262_1_289.
- (R)-3-hydroxy-cis-vacc-11-enoyl-[acyl-carrier protein] => H2O + trans-3-cis-11-vacceoyl-[acyl-carrier protein] in the cytosol. 3-hydroxyacyl-[acyl-carrier-protein] dehydratase (n-C18:1) (EC 4.2.1.59), encoded by CP102262_1_1305.
- H+ + NADH + trans-3-cis-11-vacceoyl-[acyl-carrier protein] <=> NAD + Octadecenoyl-ACP in the cytosol. enoyl-[acyl-carrier-protein] reductase (NADH) (n-C18:1) (EC 1.3.1.9), no gene assigned.
- H2O + Octadecanoyl-ACP => H+ + ACP + ocdca in the cytosol. fatty-acyl-ACP hydrolase (EC 3.1.2.14), no gene assigned.

Subsystem: cis-vaccenate biosynthesis